ecYeastGEM_batch (CellFactory-ecYeastGEM) (daiki-ida/FastKnock): Reactions with no subsystem (part 4 of 11)
Organism: Saccharomyces cerevisiae S288C
2912 reactions and 975 genes.

720. phosphoribosylpyrophosphate synthetase (No5)
   pmet_r_0916 + 0.00042088 prot_P38063 + 0.00042088 prot_Q12265 -> AMP + H+ + PRPP  (cytoplasm)
   Genes: PRS4 and PRS5

721. anthranilate synthase (No1)
   chorismate + L-glutamine + 0.00047893 prot_P00899 + 0.00047893 prot_P00937 -> anthranilate + H+ + L-glutamate + pyruvate  (cytoplasm)
   Genes: TRP2 and TRP3

722. carbamoyl-phosphate synthase (glutamine-hydrolysing) (No1)
   2 ATP + bicarbonate + H2O + L-glutamine + 1.0443e-07 prot_P07259 + 1.0443e-07 prot_P03965 + 1.0443e-07 prot_P07258 -> 2 ADP + carbamoyl phosphate + 2 H+ + L-glutamate + phosphate  (cytoplasm)
   Genes: URA2 and CPA2 and CPA1

723. CTP synthase (glutamine) (arm)
   ATP + H2O + L-glutamine + UTP -> pmet_r_0306  (cytoplasm)
   Genes: URA7 or URA8

724. CTP synthase (glutamine) (No1)
   pmet_r_0306 + 1.9841e-05 prot_P28274 -> ADP + CTP + 2 H+ + L-glutamate + phosphate  (cytoplasm)
   Genes: URA7

725. choline phosphate cytididyltransferase (No1)
   choline phosphate + CTP + H+ + 8.3417e-06 prot_P13259 -> CDP-choline + diphosphate  (cytoplasm)
   Genes: PCT1

726. dolichol kinase (No1)
   CTP + dolichol + 1.3889e-05 prot_P20048 -> CDP + dolichyl phosphate + H+  (cytoplasm)
   Genes: SEC59

727. nucleoside diphosphatase (No1)
   CDP + H2O + 9.201e-08 prot_P40009 -> CMP + H+ + phosphate  (cytoplasm)
   Genes: YND1

728. nucleoside diphosphate kinase (No1)
   ATP + CDP + 1.0522e-06 prot_P36010 -> ADP + CTP  (cytoplasm)
   Genes: YNK1

729. mevalonate kinase (ctp) (No1)
   (R)-mevalonate + CTP + 1.2684e-05 prot_P07277 -> (R)-5-phosphomevalonic acid + CDP + H+  (cytoplasm)
   Genes: ERG12

730. nucleoside triphosphatase (No1)
   CTP + H2O + 9.201e-08 prot_P40009 -> CDP + H+ + phosphate  (cytoplasm)
   Genes: YND1

731. phosphoethanolamine cytidyltransferase (No1)
   CTP + H+ + O-phosphoethanolamine + 0.00024155 prot_P33412 -> CDP-ethanolamine + diphosphate  (cytoplasm)
   Genes: ECT1

732. CTP synthase (glutamine) (No2)
   pmet_r_0306 + 1.9841e-05 prot_P38627 -> ADP + CTP + 2 H+ + L-glutamate + phosphate  (cytoplasm)
   Genes: URA8

733. glutaminase (arm)
   H2O + L-glutamine -> pmet_r_0475  (cytoplasm)
   Genes: SNO3 or SNO2

734. glutaminase (No1)
   pmet_r_0475 + 4.4452e-08 prot_P43544 -> ammonium + L-glutamate  (cytoplasm)
   Genes: SNO3

735. glutaminase (No2)
   pmet_r_0475 + 4.4452e-08 prot_P53823 -> ammonium + L-glutamate  (cytoplasm)
   Genes: SNO2

736. glutaminyl-tRNA synthetase (No1)
   ATP + L-glutamine + tRNA(Gln) + 8.6806e-05 prot_P13188 -> AMP + diphosphate + Gln-tRNA(Gln)  (cytoplasm)
   Genes: GLN4

737. D-ribulose 5-phosphate,D-glyceraldehyde 3-phosphate pyridoxal 5-phosphate-lyase (reversible) (No2)
   0.0021872 prot_P53824 + pmet_r_4212_REV -> D-ribulose 5-phosphate + glyceraldehyde 3-phosphate + L-glutamine  (cytoplasm)
   Genes: SNZ2

738. Aspartyl-tRNA synthetase (No1)
   ATP + L-aspartate + tRNA(Asp) + 4.1459e-05 prot_P04802 -> AMP + Asp-tRNA(Asp) + diphosphate  (cytoplasm)
   Genes: DPS1

739. 2-aminoadipate transaminase (reversible) (No2)
   9.992e-07 prot_P53090 + pmet_r_0018_REV -> 2-oxoadipic acid + L-glutamate  (cytoplasm)
   Genes: ARO8

740. 2-aminoadipate transaminase (reversible) (No3)
   3.6216e-05 prot_P47039 + pmet_r_0018_REV -> 2-oxoadipic acid + L-glutamate  (cytoplasm)
   Genes: BNA3

741. phosphoribosylaminoimidazolecarboxamide formyltransferase (reversible) (arm)
   phosphoribosyl-formamido-carboxamide + THF -> pmet_r_0912_REV  (cytoplasm)
   Genes: ADE16 or ADE17

742. phosphoribosylaminoimidazolecarboxamide formyltransferase (reversible) (No1)
   3.23e-05 prot_P54113 + pmet_r_0912_REV -> 10-formyl-THF + AICAR  (cytoplasm)
   Genes: ADE16

743. methenyltetrahydrofolate cyclohydrolase (reversible) (No1)
   10-formyl-THF + H+ + 3.2015e-07 prot_P07245 -> 5,10-methenyl-THF + H2O  (cytoplasm)
   Genes: ADE3

744. methylenetetrahydrofolate dehydrogenase (NADP) (reversible) (No1)
   5,10-methenyl-THF + NADPH + 3.2015e-07 prot_P07245 -> 5,10-methylenetetrahydrofolate + NADP(+)  (cytoplasm)
   Genes: ADE3

745. methylenetetrahydrofolate dehydrogenase (NAD) (No1)
   5,10-methylenetetrahydrofolate + NAD + 9.6451e-06 prot_Q02046 -> 5,10-methenyl-THF + NADH  (cytoplasm)
   Genes: MTD1

746. phosphoribosylaminoimidazolecarboxamide formyltransferase (reversible) (No2)
   3.23e-05 prot_P38009 + pmet_r_0912_REV -> 10-formyl-THF + AICAR  (cytoplasm)
   Genes: ADE17

747. tetrahydrofolate:L-glutamate gamma-ligase (ADP-forming) (reversible) (No2)
   0.00013889 prot_Q08645 + pmet_r_1031_REV -> ATP + L-glutamate + THF  (cytoplasm)
   Genes: MET7

748. tetrahydrofolate:L-glutamate gamma-ligase (ADP-forming) (No2)
   pmet_r_1031 + 0.00013889 prot_Q08645 -> 5,6,7,8-tetrahydrofolyl-L-glutamic acid + ADP + H+ + phosphate  (cytoplasm)
   Genes: MET7

749. valyl-tRNA synthetase (No1)
   ATP + L-valine + tRNA(Val) + 5.5556e-06 prot_P07806 -> AMP + diphosphate + Val-tRNA(Val)  (cytoplasm)
   Genes: VAS1

750. lysyl-tRNA synthetase (No1)
   ATP + L-lysine + tRNA(Lys) + 6.0783e-06 prot_P15180 -> AMP + diphosphate + Lys-tRNA(Lys)  (cytoplasm)
   Genes: KRS1

751. histidinol-phosphatase (No1)
   H2O + L-histidinol phosphate + 1.298e-07 prot_P38635 -> L-histidinol + phosphate  (cytoplasm)
   Genes: HIS2

752. histidinol dehydrogenase (No1)
   H2O + L-histidinol + 2 NAD + 7.9365e-06 prot_P00815 -> 3 H+ + L-histidine + 2 NADH  (cytoplasm)
   Genes: HIS4

753. histidyl-tRNA synthetase (No1)
   ATP + L-histidine + tRNA(His) + 6.9444e-06 prot_P07263 -> AMP + diphosphate + His-tRNA(His)  (cytoplasm)
   Genes: HTS1

754. spontaneous kynurenic acid to quinaldic acid
   kynurenic acid -> quinaldic acid  (cytoplasm)

755. D-ribose 5-phosphate,D-glyceraldehyde 3-phosphate pyridoxal 5-phosphate-lyase (glutamine-hydrolyzing) (No2)
   4.4452e-08 prot_P53823 + pmet_r_4211 -> H+ + 3 H2O + L-glutamate + phosphate + pyridoxal 5'-phosphate  (cytoplasm)
   Genes: SNO2

756. transaldolase (reversible) (No2)
   3.7037e-06 prot_P15019 + pmet_r_1048_REV -> glyceraldehyde 3-phosphate + sedoheptulose 7-phosphate  (cytoplasm)
   Genes: TAL1

757. phosphomannomutase (reversible) (No1)
   D-mannose 6-phosphate + 0.0003367 prot_P07283 -> D-mannose 1-phosphate  (cytoplasm)
   Genes: SEC53

758. mannose-1-phosphate guanylyltransferase (No1)
   D-mannose 1-phosphate + GTP + H+ + 1.418e-06 prot_P41940 -> diphosphate + GDP-alpha-D-mannose  (cytoplasm)
   Genes: PSA1

759. beta-1,4 mannosyltransferase (No1)
   GDP-alpha-D-mannose + N,N'-diacetylchitobiosyldiphosphodolichol + 3.9179e-06 prot_P16661 -> beta-D-mannosyldiacetylchitobiosyldiphosphodolichol + GDP  (cytoplasm)
   Genes: ALG1

760. phosphomannomutase (No1)
   D-mannose 1-phosphate + 6.3131e-05 prot_P07283 -> D-mannose 6-phosphate  (cytoplasm)
   Genes: SEC53

761. myo-inositol-1-phosphate synthase (No1)
   D-glucose 6-phosphate + 0.00092593 prot_P11986 -> 1D-myo-inositol 1-phosphate  (cytoplasm)
   Genes: INO1

762. myo-inositol 1-phosphatase (arm)
   1D-myo-inositol 1-phosphate + H2O -> pmet_r_0757  (cytoplasm)
   Genes: INM2 or INM1

763. myo-inositol 1-phosphatase (No1)
   pmet_r_0757 + 0.0005787 prot_Q05533 -> myo-inositol + phosphate  (cytoplasm)
   Genes: INM2

764. myo-inositol 1-phosphatase (No2)
   pmet_r_0757 + 0.0005787 prot_P38710 -> myo-inositol + phosphate  (cytoplasm)
   Genes: INM1

765. phosphoglucomutase (arm)
   D-glucose 6-phosphate -> pmet_r_0888  (cytoplasm)
   Genes: PGM2 or PGM1

766. phosphoglucomutase (No1)
   pmet_r_0888 + 1.292e-06 prot_P37012 -> D-glucose 1-phosphate  (cytoplasm)
   Genes: PGM2

767. UTP-glucose-1-phosphate uridylyltransferase (arm)
   D-glucose 1-phosphate + H+ + UTP -> pmet_r_1084  (cytoplasm)
   Genes: YHL012W or UGP1

768. UTP-glucose-1-phosphate uridylyltransferase (No1)
   pmet_r_1084 + 2.9728e-06 prot_P38709 -> diphosphate + UDP-D-glucose  (cytoplasm)
   Genes: YHL012W

769. 1,3-beta-glucan synthase (arm)
   UDP-D-glucose -> pmet_r_0005  (cytoplasm)
   Genes: GSC2 or FKS3 or (FKS1 and ELO2)

770. glycogen (starch) synthase (arm)
   H2O + UDP-D-glucose -> pmet_r_0510  (cytoplasm)
   Genes: (GSY1 and GLG2) or (GSY1 and GLG1) or (GLG2 and GSY2) or (GLG1 and GSY2)

771. glycogen (starch) synthase (No1)
   pmet_r_0510 + 6.1387e-07 prot_P23337 + 6.1387e-07 prot_P47011 -> glycogen + H+ + UDP  (cytoplasm)
   Genes: GSY1 and GLG2

772. glucan 1,4-alpha-glucosidase (No1)
   glycogen + H2O + 2.17354e-07 prot_Q06625 -> D-glucose  (cytoplasm)
   Genes: GDB1

773. ATP:D-glucose 6-phosphotransferase (No1)
   ATP + D-glucose + 1.8618e-07 prot_Q04409 -> ADP + D-glucose 6-phosphate  (cytoplasm)
   Genes: EMI2

774. sucrose glucohydrolase (reversible) (No1)
   D-fructose + D-glucose + 2.1533e-06 prot_Q08295 -> H2O + sucrose  (cytoplasm)
   Genes: IMA2

775. stachyose synthase
   sucrose + stachyose -> 2 raffinose  (cytoplasm)

776. sucrose glucohydrolase (No1)
   H2O + sucrose + 5.0505e-06 prot_Q08295 -> D-fructose + D-glucose  (cytoplasm)
   Genes: IMA2

777. hexokinase (D-fructose:ATP) (arm)
   ATP + D-fructose -> pmet_r_0533  (cytoplasm)
   Genes: NGK1 or HXK1 or HXK2

778. hexokinase (D-fructose:ATP) (No1)
   pmet_r_0533 + 4.4587e-06 prot_Q06204 -> ADP + D-fructose 6-phosphate + H+  (cytoplasm)
   Genes: NGK1

779. hexokinase (D-fructose:ATP) (No2)
   pmet_r_0533 + 1.0138e-06 prot_P04806 -> ADP + D-fructose 6-phosphate + H+  (cytoplasm)
   Genes: HXK1

780. hexokinase (D-fructose:ATP) (No3)
   pmet_r_0533 + 2.1924e-06 prot_P04807 -> ADP + D-fructose 6-phosphate + H+  (cytoplasm)
   Genes: HXK2

781. ATP:D-fructose 6-phosphotransferase (No1)
   ATP + D-fructose + 4.4587e-06 prot_Q06204 -> ADP + H+ + beta-D-Fructose 6-phosphate  (cytoplasm)
   Genes: NGK1

782. ATP:D-fructose-6-phosphate 2-phosphotransferase (No1)
   ATP + beta-D-Fructose 6-phosphate + 0.00062143 prot_Q06137 -> ADP + beta-D-fructose 2,6-bisphosphate + H+  (cytoplasm)
   Genes: YLR345W

783. D-Mannitol:NAD+ 2-oxidoreductase (reversible) (arm)
   D-fructose + H+ + NADH -> pmet_r_4183_REV  (cytoplasm)
   Genes: DSF1 or MAN2

784. D-Mannitol:NAD+ 2-oxidoreductase (reversible) (No1)
   3.0193e-07 prot_P0CX08 + pmet_r_4183_REV -> NAD + Mannitol  (cytoplasm)
   Genes: DSF1

785. D-Mannitol:NAD+ 2-oxidoreductase (arm)
   NAD + Mannitol -> pmet_r_4183  (cytoplasm)
   Genes: DSF1 or MAN2

786. D-Mannitol:NAD+ 2-oxidoreductase (No1)
   pmet_r_4183 + 2.3304e-08 prot_P0CX08 -> D-fructose + H+ + NADH  (cytoplasm)
   Genes: DSF1

787. D-Mannitol:NAD+ 2-oxidoreductase (No2)
   pmet_r_4183 + 2.3304e-08 prot_P0CX09 -> D-fructose + H+ + NADH  (cytoplasm)
   Genes: MAN2

788. D-Mannitol:NAD+ 2-oxidoreductase (reversible) (No2)
   3.0193e-07 prot_P0CX09 + pmet_r_4183_REV -> NAD + Mannitol  (cytoplasm)
   Genes: MAN2

789. Isomaltose 6-alpha-D-glucanohydrolase (reversible) (No1)
   D-glucose + alpha-D-Glucose + 2.1533e-06 prot_Q08295 -> H2O + Isomaltose  (cytoplasm)
   Genes: IMA2

790. Isomaltose 6-alpha-D-glucanohydrolase (No1)
   H2O + Isomaltose + 2.6969e-06 prot_Q08295 -> D-glucose + alpha-D-Glucose  (cytoplasm)
   Genes: IMA2

791. Dextrin 6-alpha-D-glucanohydrolase (reversible) (No1)
   2 D-glucose + 2.1533e-06 prot_Q08295 -> 2 H2O + Dextrin  (cytoplasm)
   Genes: IMA2

792. Dextrin 6-alpha-D-glucanohydrolase (No1)
   2 H2O + Dextrin + 2.1533e-06 prot_Q08295 -> 2 D-glucose  (cytoplasm)
   Genes: IMA2

793. ATP:alpha-D-glucose 6-phosphotransferase (No1)
   ATP + alpha-D-Glucose + 4.4587e-06 prot_Q06204 -> ADP + H+ + alpha-D-Glucose 6-phosphate  (cytoplasm)
   Genes: NGK1

794. alpha-D-Glucose 6-phosphate ketol-isomerase (No1)
   alpha-D-Glucose 6-phosphate + 1.4245e-07 prot_Q03161 -> beta-D-Glucose 6-phosphate  (cytoplasm)
   Genes: YMR099C

795. alpha-D-Glucose 6-phosphate ketol-isomerase (reversible) (No1)
   beta-D-Glucose 6-phosphate + 6.2282e-07 prot_Q03161 -> alpha-D-Glucose 6-phosphate  (cytoplasm)
   Genes: YMR099C

796. Oligo-1,6-glucosidase IMA2 (EC 3.2.1.10) (Alpha-glucosidase) (Isomaltase 2) (reversible) (No1)
   2 alpha-D-Glucose + 2.1533e-06 prot_Q08295 -> H2O + Starch  (cytoplasm)
   Genes: IMA2

797. Oligo-1,6-glucosidase IMA2 (EC 3.2.1.10) (Alpha-glucosidase) (Isomaltase 2) (No1)
   H2O + Starch + 2.1533e-06 prot_Q08295 -> 2 alpha-D-Glucose  (cytoplasm)
   Genes: IMA2

798. glycogen phosphorylase (No1)
   glycogen + phosphate + 5.5006e-06 prot_P06738 -> D-glucose 1-phosphate  (cytoplasm)
   Genes: GPH1

799. phosphoglucomutase (reversible) (arm)
   D-glucose 1-phosphate -> pmet_r_0888_REV  (cytoplasm)
   Genes: PGM2 or PGM1

800. phosphoglucomutase (reversible) (No1)
   1.292e-06 prot_P37012 + pmet_r_0888_REV -> D-glucose 6-phosphate  (cytoplasm)
   Genes: PGM2

801. phosphoglucomutase (reversible) (No2)
   1.292e-06 prot_P33401 + pmet_r_0888_REV -> D-glucose 6-phosphate  (cytoplasm)
   Genes: PGM1

802. UDPglucose--hexose-1-phosphate uridylyltransferase (reversible) (No1)
   D-glucose 1-phosphate + UDP-D-galactose + 7.716e-06 prot_P08431 -> alpha-D-galactose 1-phosphate + UDP-D-glucose  (cytoplasm)
   Genes: GAL7

803. galactose-1-phosphate uridylyltransferase (No1)
   alpha-D-galactose 1-phosphate + H+ + UTP + 7.716e-06 prot_P08431 -> diphosphate + UDP-D-galactose  (cytoplasm)
   Genes: GAL7

804. UDPglucose 4-epimerase (reversible) (No1)
   UDP-D-galactose + 6.8083e-06 prot_P04397 -> UDP-D-glucose  (cytoplasm)
   Genes: GAL10

805. UDP-glucose:ergosterol glucosyltransferase (No1)
   ergosterol + UDP-D-glucose + 5.848e-07 prot_Q06321 -> ergosterol 3-beta-D-glucoside + H+ + UDP  (cytoplasm)
   Genes: ATG26

806. UDPglucose 4-epimerase (No1)
   UDP-D-glucose + 6.8083e-06 prot_P04397 -> UDP-D-galactose  (cytoplasm)
   Genes: GAL10

807. UDPglucose--hexose-1-phosphate uridylyltransferase (No1)
   alpha-D-galactose 1-phosphate + UDP-D-glucose + 7.716e-06 prot_P08431 -> D-glucose 1-phosphate + UDP-D-galactose  (cytoplasm)
   Genes: GAL7

808. UTP-glucose-1-phosphate uridylyltransferase (reversible) (arm)
   diphosphate + UDP-D-glucose -> pmet_r_1084_REV  (cytoplasm)
   Genes: YHL012W or UGP1

809. UTP-glucose-1-phosphate uridylyltransferase (reversible) (No1)
   4.3745e-05 prot_P38709 + pmet_r_1084_REV -> D-glucose 1-phosphate + H+ + UTP  (cytoplasm)
   Genes: YHL012W

810. CTP synthase (NH3) (arm)
   ammonium + ATP + UTP -> pmet_r_0307  (cytoplasm)
   Genes: URA7 or URA8

811. CTP synthase (NH3) (No1)
   1.9841e-05 prot_P28274 + pmet_r_0307 -> ADP + CTP + 2 H+ + phosphate  (cytoplasm)
   Genes: URA7

812. CTP synthase (NH3) (No2)
   1.9841e-05 prot_P38627 + pmet_r_0307 -> ADP + CTP + 2 H+ + phosphate  (cytoplasm)
   Genes: URA8

813. mevalonate kinase (UTP) (No1)
   (R)-mevalonate + UTP + 1.2684e-05 prot_P07277 -> (R)-5-phosphomevalonic acid + H+ + UDP  (cytoplasm)
   Genes: ERG12

814. nucleoside triphosphatase (No1)
   H2O + UTP + 2.6864e-06 prot_P40009 -> H+ + phosphate + UDP  (cytoplasm)
   Genes: YND1

815. UDP-N-acetylglucosamine diphosphorylase (No1)
   H+ + N-acetyl-alpha-D-glucosamine 1-phosphate + UTP + 7.8691e-05 prot_P43123 -> diphosphate + UDP-N-acetyl-alpha-D-glucosamine  (cytoplasm)
   Genes: QRI1

816. chitin synthase (arm)
   UDP-N-acetyl-alpha-D-glucosamine -> pmet_r_0272  (cytoplasm)
   Genes: CHS3 or CHS2 or CHS1

817. chitin synthase (No1)
   pmet_r_0272 + 6.8477e-07 prot_P29465 -> chitin + H+ + UDP  (cytoplasm)
   Genes: CHS3

818. chitin deacetylase (arm)
   chitin + H2O -> pmet_r_0271  (cytoplasm)
   Genes: CDA1 or CDA2

819. [1,4-(N-Acetyl-beta-D-glucosaminyl)]n glycanohydrolase (arm)
   chitin + H2O -> pmet_r_4331  (cytoplasm)
   Genes: CTS2 or CTS1

820. [1,4-(N-Acetyl-beta-D-glucosaminyl)]n glycanohydrolase (No1)
   pmet_r_4331 + 3.3283e-06 prot_Q06350 -> N-Acetyl-D-glucosamine  (cytoplasm)
   Genes: CTS2

821. [1,4-(N-Acetyl-beta-D-glucosaminyl)]n glycanohydrolase (reversible) (arm)
   N-Acetyl-D-glucosamine -> pmet_r_4331_REV  (cytoplasm)
   Genes: CTS2 or CTS1

822. [1,4-(N-Acetyl-beta-D-glucosaminyl)]n glycanohydrolase (reversible) (No1)
   0.00021368 prot_Q06350 + pmet_r_4331_REV -> chitin + H2O  (cytoplasm)
   Genes: CTS2

823. [1,4-(N-Acetyl-beta-D-glucosaminyl)]n glycanohydrolase (reversible) (No2)
   0.00021368 prot_P29029 + pmet_r_4331_REV -> chitin + H2O  (cytoplasm)
   Genes: CTS1

824. [1,4-(N-Acetyl-beta-D-glucosaminyl)]n glycanohydrolase (No2)
   pmet_r_4331 + 3.3283e-06 prot_P29029 -> N-Acetyl-D-glucosamine  (cytoplasm)
   Genes: CTS1

825. chitin synthase (No2)
   pmet_r_0272 + 6.8477e-07 prot_P14180 -> chitin + H+ + UDP  (cytoplasm)
   Genes: CHS2

826. chitin synthase (No3)
   pmet_r_0272 + 6.8477e-07 prot_P08004 -> chitin + H+ + UDP  (cytoplasm)
   Genes: CHS1

827. UDP-N-acetylglucosamine diphosphorylase (reversible) (No1)
   diphosphate + UDP-N-acetyl-alpha-D-glucosamine + 3.3069e-05 prot_P43123 -> H+ + N-acetyl-alpha-D-glucosamine 1-phosphate + UTP  (cytoplasm)
   Genes: QRI1

828. phosphoacetylglucosamine mutase (reversible) (No1)
   N-acetyl-alpha-D-glucosamine 1-phosphate + 9.4482e-05 prot_P38628 -> N-acetyl-D-glucosamine 6-phosphate  (cytoplasm)
   Genes: PCM1

829. phosphoacetylglucosamine mutase (No1)
   N-acetyl-D-glucosamine 6-phosphate + 9.4482e-05 prot_P38628 -> N-acetyl-alpha-D-glucosamine 1-phosphate  (cytoplasm)
   Genes: PCM1

830. N-acetylglucosamine-6-phosphate synthase (reversible) (No1)
   CoA + H+ + N-acetyl-D-glucosamine 6-phosphate + 7.3099e-06 prot_P43577 -> acetyl-CoA + alpha-D-glucosamine 6-phosphate  (cytoplasm)
   Genes: GNA1

831. acetyl-CoA carboxylase, reaction (No1)
   acetyl-CoA + ATP + bicarbonate + 6.17284e-10 prot_P48445 + 8.5022e-06 prot_Q00955 -> ADP + H+ + malonyl-CoA + phosphate  (cytoplasm)
   Genes: BPL1 and ACC1

832. fatty-acyl-CoA synthase (n-C16:0CoA) (No1)
   acetyl-CoA + 21 H+ + 7 malonyl-CoA + 14 NADPH + 0.00017854 prot_P07149 + 0.00017854 prot_P19097 -> 7 CO2 + 7 CoA + 7 H2O + 14 NADP(+) + palmitoyl-CoA  (cytoplasm)
   Genes: FAS1 and FAS2

833. fatty-acyl-CoA synthase (n-C18:0CoA) (No1)
   acetyl-CoA + 24 H+ + 8 malonyl-CoA + 16 NADPH + 0.000204045 prot_P07149 + 0.000204045 prot_P19097 -> 8 CO2 + 8 CoA + 8 H2O + 16 NADP(+) + stearoyl-CoA  (cytoplasm)
   Genes: FAS1 and FAS2

834. carnitine O-acetyltransferase (arm)
   (R)-carnitine + acetyl-CoA -> pmet_r_0252  (cytoplasm)
   Genes: YAT1 or YAT2

835. carnitine O-acetyltransferase (No1)
   pmet_r_0252 + 1.07161e-06 prot_P80235 -> CoA + O-acetylcarnitine  (cytoplasm)
   Genes: YAT1

836. carnitine O-acetyltransferase (No2)
   pmet_r_0252 + 2.8461e-06 prot_P40017 -> CoA + O-acetylcarnitine  (cytoplasm)
   Genes: YAT2

837. homoserine O-trans-acetylase (No1)
   acetyl-CoA + L-homoserine + 2.8935e-05 prot_P08465 -> CoA + O-acetyl-L-homoserine  (cytoplasm)
   Genes: MET2

838. O-acetylhomoserine (thiol)-lyase (No1)
   methanethiol + O-acetyl-L-homoserine + 1.1574e-06 prot_P06106 -> acetate + H+ + L-methionine  (cytoplasm)
   Genes: MET17

839. N-acetylglucosamine-6-phosphate synthase (No1)
   acetyl-CoA + alpha-D-glucosamine 6-phosphate + 7.3099e-06 prot_P43577 -> CoA + H+ + N-acetyl-D-glucosamine 6-phosphate  (cytoplasm)
   Genes: GNA1

840. serine O-acetyltransferase (arm)
   acetyl-CoA + L-serine -> pmet_r_0992  (cytoplasm)
   Genes: (NAT1 and NAT2 and ARD1) or (NAT1 and NAT2)

841. serine O-acetyltransferase (No1)
   pmet_r_0992 + 9.2593e-05 prot_P07347 + 9.2593e-05 prot_P12945 + 9.2593e-05 prot_P37293 -> CoA + O-acetyl-L-serine  (cytoplasm)
   Genes: NAT1 and NAT2 and ARD1

842. serine O-acetyltransferase (No2)
   pmet_r_0992 + 0.00017361 prot_P12945 + 0.00017361 prot_P37293 -> CoA + O-acetyl-L-serine  (cytoplasm)
   Genes: NAT1 and NAT2

843. diamine transaminase (No1)
   acetyl-CoA + spermine + 0.00017361 prot_Q12447 -> CoA + H+ + N(1)-acetylspermine  (cytoplasm)
   Genes: PAA1

844. poylamine oxidase (No1)
   H2O + N(1)-acetylspermine + oxygen + 7.1225e-06 prot_P50264 -> 3-aminopropanal + hydrogen peroxide + N(1)-acetylspermidine  (cytoplasm)
   Genes: FMS1

845. D-amino-acid N-acetyltransferase HPA3 (DNT) (EC 2.3.1.36) (EC 2.3.1.48) (Histone and other protein acetyltransferase 3) (No1)
   acetyl-CoA + [protein]-L-lysine + 0.00017361 prot_P39979 -> CoA + H+ + [protein]-N(6)-acetyl-L-lysine  (cytoplasm)
   Genes: HPA3

846. D-amino-acid N-acetyltransferase HPA3 (DNT) (EC 2.3.1.36) (EC 2.3.1.48) (Histone and other protein acetyltransferase 3) (reversible) (No1)
   CoA + H+ + [protein]-N(6)-acetyl-L-lysine + 0.00017361 prot_P39979 -> acetyl-CoA + [protein]-L-lysine  (cytoplasm)
   Genes: HPA3

847. phosphoglucosamine mutase (reversible) (No1)
   alpha-D-glucosamine 6-phosphate + 9.4482e-05 prot_P38628 -> alpha-D-glucosamine 1-phosphate  (cytoplasm)
   Genes: PCM1

848. phosphoglucosamine mutase (No1)
   alpha-D-glucosamine 1-phosphate + 9.4482e-05 prot_P38628 -> alpha-D-glucosamine 6-phosphate  (cytoplasm)
   Genes: PCM1

849. UTP-glucose-1-phosphate uridylyltransferase (reversible) (No2)
   1.0288e-05 prot_P32861 + pmet_r_1084_REV -> D-glucose 1-phosphate + H+ + UTP  (cytoplasm)
   Genes: UGP1

850. glycogen (starch) synthase (No2)
   pmet_r_0510 + 6.1387e-07 prot_P23337 + 6.1387e-07 prot_P36143 -> glycogen + H+ + UDP  (cytoplasm)
   Genes: GSY1 and GLG1

851. glycogen (starch) synthase (No3)
   pmet_r_0510 + 6.1387e-07 prot_P47011 + 6.1387e-07 prot_P27472 -> glycogen + H+ + UDP  (cytoplasm)
   Genes: GLG2 and GSY2

852. glycogen (starch) synthase (No4)
   pmet_r_0510 + 6.1387e-07 prot_P36143 + 6.1387e-07 prot_P27472 -> glycogen + H+ + UDP  (cytoplasm)
   Genes: GLG1 and GSY2

853. UTP-glucose-1-phosphate uridylyltransferase (No2)
   pmet_r_1084 + 1.0288e-05 prot_P32861 -> diphosphate + UDP-D-glucose  (cytoplasm)
   Genes: UGP1

854. phosphoglucomutase (No2)
   pmet_r_0888 + 1.292e-06 prot_P33401 -> D-glucose 1-phosphate  (cytoplasm)
   Genes: PGM1

855. hexokinase (D-glucose:ATP) (No2)
   pmet_r_0534 + 1.0138e-06 prot_P17709 -> ADP + D-glucose 6-phosphate + H+  (cytoplasm)
   Genes: GLK1

856. hexokinase (D-glucose:ATP) (No3)
   1.0138e-06 prot_P04806 + pmet_r_0534 -> ADP + D-glucose 6-phosphate + H+  (cytoplasm)
   Genes: HXK1

857. hexokinase (D-glucose:ATP) (No4)
   2.1924e-06 prot_P04807 + pmet_r_0534 -> ADP + D-glucose 6-phosphate + H+  (cytoplasm)
   Genes: HXK2

858. trehalose-phosphatase (No2)
   1.7637e-06 prot_P31688 + 1.7637e-06 prot_Q00764 + 1.7637e-06 prot_P38426 + pmet_r_1051 -> phosphate + trehalose  (cytoplasm)
   Genes: TPS1 and TPS2 and TPS3

859. alpha,alpha-trehalose-phosphate synthase (UDP-forming) (No2)
   pmet_r_0195 + 1.7637e-06 prot_P31688 + 1.7637e-06 prot_Q00764 + 1.7637e-06 prot_P38426 -> alpha,alpha-trehalose 6-phosphate + H+ + UDP  (cytoplasm)
   Genes: TPS1 and TPS2 and TPS3

860. phosphofructokinase (No2)
   pmet_r_0886 + 4.3268e-07 prot_P16862 + 4.3268e-07 prot_P16861 -> ADP + D-fructose 1,6-bisphosphate + H+  (cytoplasm)
   Genes: PFK1 and PFK2

861. glutamine-fructose-6-phosphate transaminase (No2)
   pmet_r_0477 + 7.8247e-06 prot_P14742 -> alpha-D-glucosamine 6-phosphate + L-glutamate  (cytoplasm)
   Genes: GFA1

862. fructose-2,6-bisphosphate 2-phosphatase (No2)
   pmet_r_0448 + 0.0027778 prot_P32604 -> D-fructose 6-phosphate + phosphate  (cytoplasm)
   Genes: FBP26

863. 6-phosphofructo-2-kinase (No2)
   pmet_r_0090 + 0.0019841 prot_Q12471 -> ADP + beta-D-fructose 2,6-bisphosphate + H+  (cytoplasm)
   Genes: PFK27

864. transketolase 2 (No2)
   4.0258e-06 prot_P23254 + pmet_r_1050 -> D-fructose 6-phosphate + glyceraldehyde 3-phosphate  (cytoplasm)
   Genes: TKL1

865. transaldolase (No2)
   pmet_r_1048 + 7.8027e-06 prot_P15019 -> D-erythrose 4-phosphate + D-fructose 6-phosphate  (cytoplasm)
   Genes: TAL1

866. D-ribose 5-phosphate,D-glyceraldehyde 3-phosphate pyridoxal 5-phosphate-lyase (glutamine-hydrolyzing) (reversible) (No2)
   4.4452e-08 prot_P53823 + pmet_r_4211_REV -> glyceraldehyde 3-phosphate + L-glutamine + aldehydo-D-ribose 5-phosphate  (cytoplasm)
   Genes: SNO2

867. pyridoxal kinase (No1)
   ATP + pyridoxal + 2.1204e-06 prot_P53727 -> ADP + H+ + pyridoxal 5'-phosphate  (cytoplasm)
   Genes: BUD17

868. Pyridoxine:NADP+ 4-oxidoreductase (reversible) (No1)
   H+ + NADPH + pyridoxal + 2.3641e-06 prot_Q06494 -> NADP(+) + pyridoxine  (cytoplasm)
   Genes: YPR127W

869. pyridoxine oxidase (No1)
   oxygen + pyridoxine + 0.00039683 prot_P38075 -> hydrogen peroxide + pyridoxal  (cytoplasm)
   Genes: PDX3

870. pyridoxine kinase (No1)
   ATP + pyridoxine + 2.2769e-06 prot_P39988 -> ADP + H+ + pyridoxine 5'-phosphate  (cytoplasm)
   Genes: BUD16

871. shikimate kinase (No1)
   ATP + shikimate + 4.6296e-06 prot_P08566 -> 3-phosphoshikimic acid + ADP + H+  (cytoplasm)
   Genes: ARO1

872. 3-phosphoshikimate 1-carboxyvinyltransferase (No1)
   3-phosphoshikimic acid + phosphoenolpyruvate + 8.2672e-06 prot_P08566 -> 5-O-(1-carboxyvinyl)-3-phosphoshikimic acid + phosphate  (cytoplasm)
   Genes: ARO1

873. chorismate synthase (No1)
   5-O-(1-carboxyvinyl)-3-phosphoshikimic acid + 0.00031928 prot_P28777 -> chorismate + phosphate  (cytoplasm)
   Genes: ARO2

874. chorismate pyruvate lyase
   chorismate -> 4-hydroxybenzoate + pyruvate  (cytoplasm)

875. CAAX farnesyltransferase (No1)
   4-hydroxybenzoate + nonaprenyl diphosphate + 0.00021359 prot_P22007 + 0.00021359 prot_P29703 -> diphosphate + 2 H+ + nonaprenyl 4-hydroxybenzoate  (cytoplasm)
   Genes: RAM1 and RAM2

876. CAAX farnesyltransferase (reversible) (No1)
   diphosphate + 2 H+ + nonaprenyl 4-hydroxybenzoate + 0.00021359 prot_P22007 + 0.00021359 prot_P29703 -> 4-hydroxybenzoate + nonaprenyl diphosphate  (cytoplasm)
   Genes: RAM1 and RAM2

877. chorismate mutase (No1)
   chorismate + 7.6947e-07 prot_P32178 -> prephenate  (cytoplasm)
   Genes: ARO7

878. prephenate dehydratase (No1)
   H+ + prephenate + 1.4378e-07 prot_P32452 -> CO2 + H2O + keto-phenylpyruvate  (cytoplasm)
   Genes: PHA2

879. 3-deoxy-D-arabino-heptulosonate 7-phosphate synthetase (No2)
   2.2769e-06 prot_P14843 + pmet_r_0042 -> 7-phospho-2-dehydro-3-deoxy-D-arabino-heptonic acid + phosphate  (cytoplasm)
   Genes: ARO3

880. pyruvate kinase (arm)
   ADP + H+ + phosphoenolpyruvate -> pmet_r_0962  (cytoplasm)
   Genes: CDC19 or PYK2

881. pyruvate kinase (No1)
   pmet_r_0962 + 1.1973e-06 prot_P00549 -> ATP + pyruvate  (cytoplasm)
   Genes: CDC19

882. pyruvate kinase (No2)
   pmet_r_0962 + 1.1973e-06 prot_P52489 -> ATP + pyruvate  (cytoplasm)
   Genes: PYK2

883. enolase (reversible) (arm)
   H2O + phosphoenolpyruvate -> pmet_r_0366_REV  (cytoplasm)
   Genes: ERR2 or ENO1 or ENO2 or ERR3 or ERR1

884. enolase (reversible) (No1)
   8.1531e-06 prot_P0CX11 + pmet_r_0366_REV -> 2-phospho-D-glyceric acid  (cytoplasm)
   Genes: ERR2

885. enolase (arm)
   2-phospho-D-glyceric acid -> pmet_r_0366  (cytoplasm)
   Genes: ERR2 or ENO1 or ENO2 or ERR3 or ERR1

886. enolase (No1)
   pmet_r_0366 + 1.2077e-06 prot_P0CX11 -> H2O + phosphoenolpyruvate  (cytoplasm)
   Genes: ERR2

887. enolase (No2)
   pmet_r_0366 + 1.20773e-06 prot_P00924 -> H2O + phosphoenolpyruvate  (cytoplasm)
   Genes: ENO1

888. enolase (No3)
   pmet_r_0366 + 3.9124e-06 prot_P00925 -> H2O + phosphoenolpyruvate  (cytoplasm)
   Genes: ENO2

889. enolase (No4)
   pmet_r_0366 + 1.2077e-06 prot_P42222 -> H2O + phosphoenolpyruvate  (cytoplasm)
   Genes: ERR3

890. enolase (No5)
   pmet_r_0366 + 1.2077e-06 prot_P0CX10 -> H2O + phosphoenolpyruvate  (cytoplasm)
   Genes: ERR1

891. phosphoglycerate mutase (reversible) (arm)
   2-phospho-D-glyceric acid -> pmet_r_0893_REV  (cytoplasm)
   Genes: YOR283W or GPM1

892. phosphoglycerate mutase (reversible) (No1)
   3.3347e-07 prot_Q12040 + pmet_r_0893_REV -> 3-phosphonato-D-glycerate(3-)  (cytoplasm)
   Genes: YOR283W

893. phosphoglycerate mutase (arm)
   3-phosphonato-D-glycerate(3-) -> pmet_r_0893  (cytoplasm)
   Genes: YOR283W or GPM1

894. phosphoglycerate mutase (No1)
   pmet_r_0893 + 3.3347e-07 prot_Q12040 -> 2-phospho-D-glyceric acid  (cytoplasm)
   Genes: YOR283W

895. phosphoglycerate mutase (No2)
   4.8225e-07 prot_P00950 + pmet_r_0893 -> 2-phospho-D-glyceric acid  (cytoplasm)
   Genes: GPM1

896. phosphoglycerate kinase (reversible) (No1)
   3-phosphonato-D-glycerate(3-) + ATP + 5.1757e-07 prot_P00560 -> 1,3-bisphospho-D-glycerate + ADP  (cytoplasm)
   Genes: PGK1

897. glyceraldehyde-3-phosphate dehydrogenase (reversible) (arm)
   1,3-bisphospho-D-glycerate + H+ + NADH -> pmet_r_0486_REV  (cytoplasm)
   Genes: TDH3 or TDH1 or TDH2

898. glyceraldehyde-3-phosphate dehydrogenase (reversible) (No1)
   3.0525e-05 prot_P00359 + pmet_r_0486_REV -> glyceraldehyde 3-phosphate + NAD + phosphate  (cytoplasm)
   Genes: TDH3

899. glyceraldehyde-3-phosphate dehydrogenase (reversible) (No2)
   9.57854e-06 prot_P00360 + pmet_r_0486_REV -> glyceraldehyde 3-phosphate + NAD + phosphate  (cytoplasm)
   Genes: TDH1

900. glyceraldehyde-3-phosphate dehydrogenase (reversible) (No3)
   1.66334e-05 prot_P00358 + pmet_r_0486_REV -> glyceraldehyde 3-phosphate + NAD + phosphate  (cytoplasm)
   Genes: TDH2

901. phosphoglycerate mutase (reversible) (No2)
   4.8225e-07 prot_P00950 + pmet_r_0893_REV -> 3-phosphonato-D-glycerate(3-)  (cytoplasm)
   Genes: GPM1

902. enolase (reversible) (No2)
   1.20773e-06 prot_P00924 + pmet_r_0366_REV -> 2-phospho-D-glyceric acid  (cytoplasm)
   Genes: ENO1

903. enolase (reversible) (No3)
   3.9124e-06 prot_P00925 + pmet_r_0366_REV -> 2-phospho-D-glyceric acid  (cytoplasm)
   Genes: ENO2

904. enolase (reversible) (No4)
   8.1531e-06 prot_P42222 + pmet_r_0366_REV -> 2-phospho-D-glyceric acid  (cytoplasm)
   Genes: ERR3

905. enolase (reversible) (No5)
   8.1531e-06 prot_P0CX10 + pmet_r_0366_REV -> 2-phospho-D-glyceric acid  (cytoplasm)
   Genes: ERR1

906. oxaloacetate carboxy-lyase (pyruvate-forming) (No1)
   H+ + oxaloacetate + 3.7037e-08 prot_P40011 -> CO2 + pyruvate  (cytoplasm)
   Genes: YER010C

907. malate dehydrogenase, cytoplasmic (reversible) (No1)
   H+ + NADH + oxaloacetate + 3.2413e-08 prot_P22133 -> (S)-malate + NAD  (cytoplasm)
   Genes: MDH2

908. threo-3-hydroxy-L-aspartate ammonia-lyase (reversible) (No1)
   ammonium + oxaloacetate + 1.1871e-05 prot_P36007 -> Threo-3-hydroxy-L-aspartate  (cytoplasm)
   Genes: SRY1

909. threo-3-hydroxy-L-aspartate ammonia-lyase (No1)
   Threo-3-hydroxy-L-aspartate + 1.1871e-05 prot_P36007 -> ammonium + oxaloacetate  (cytoplasm)
   Genes: SRY1

910. pyruvate carboxylase (No2)
   pmet_r_0958 + 4.6296e-06 prot_P11154 -> ADP + H+ + oxaloacetate + phosphate  (cytoplasm)
   Genes: PYC1

911. seryl-tRNA synthetase (arm)
   ATP + L-serine + tRNA(Ser) -> pmet_r_0995  (cytoplasm)
   Genes: SES1 or DIA4

912. seryl-tRNA synthetase (No1)
   pmet_r_0995 + 7.1225e-05 prot_P07284 -> AMP + diphosphate + Ser-tRNA(Ser)  (cytoplasm)
   Genes: SES1

913. seryl-tRNA synthetase (No2)
   pmet_r_0995 + 7.1225e-05 prot_P38705 -> AMP + diphosphate + Ser-tRNA(Ser)  (cytoplasm)
   Genes: DIA4

914. Cys-Gly metallodipeptidase DUG1 (EC 3.4.13.-) (Deficient in utilization of glutathione protein 1) (GSH degradosomal complex subunit DUG1) (reversible) (No1)
   L-glycine + S-Substituted L-cysteine + 8.3417e-09 prot_P43616 -> H2O + R-S-Cysteinylglycine  (cytoplasm)
   Genes: DUG1

915. Cys-Gly metallodipeptidase DUG1 (EC 3.4.13.-) (Deficient in utilization of glutathione protein 1) (GSH degradosomal complex subunit DUG1) (No1)
   H2O + R-S-Cysteinylglycine + 8.3417e-09 prot_P43616 -> L-glycine + S-Substituted L-cysteine  (cytoplasm)
   Genes: DUG1

916. O-succinylhomoserine lyase (L-cysteine) (reversible) (No2)
   2.2957e-06 prot_Q04533 + pmet_r_0815_REV -> L-cysteine + O-succinyl-L-homoserine  (cytoplasm)
   Genes: YML082W

917. O-succinylhomoserine lyase (L-cysteine) (reversible) (No3)
   0.00015347 prot_P31373 + pmet_r_0815_REV -> L-cysteine + O-succinyl-L-homoserine  (cytoplasm)
   Genes: CYS3

918. aldehyde dehydrogenase (isoamyl alcohol, NADP) (No2)
   3.0864e-07 prot_Q04894 + pmet_r_0181 -> isoamylol + NADP(+)  (cytoplasm)
   Genes: ADH6

919. nicotinate-nucleotide adenylyltransferase (No2)
   0.00011526 prot_Q06178 + pmet_r_0785 -> deamido-NAD(+) + diphosphate  (cytoplasm)
   Genes: NMA1

920. Thiamine thiazole synthase (Thiazole biosynthetic enzyme) (reversible) (No1)
   3 H2O + nicotinamide + ADP-5-ethyl-4-methylthiazole-2-carboxylate + 0.013889 prot_P32318 -> L-glycine + NAD + Sulfur donor  (cytoplasm)
   Genes: THI4

921. threonyl-tRNA synthetase (No1)
   ATP + L-threonine + tRNA(Thr) + 8.3668e-05 prot_P04801 -> AMP + diphosphate + Thr-tRNA(Thr)  (cytoplasm)
   Genes: THS1

922. ATP:L-threonyl,bicarbonate adenylyltransferase (No1)
   ATP + bicarbonate + L-threonine + 1.1384e-05 prot_P32579 -> diphosphate + H2O + L-Threonylcarbamoyladenylate  (cytoplasm)
   Genes: SUA5

923. homoserine dehydrogenase (NADP) (No1)
   H+ + L-aspartate 4-semialdehyde + NADPH + 1.2302e-05 prot_P31116 -> L-homoserine + NADP(+)  (cytoplasm)
   Genes: HOM6

924. asparagine synthase (glutamine-hydrolysing) (No2)
   pmet_r_0211 + 0.0001634 prot_P49089 -> AMP + diphosphate + H+ + L-asparagine + L-glutamate  (cytoplasm)
   Genes: ASN1

925. ornithine decarboxylase (No1)
   H+ + ornithine + 6.6138e-05 prot_P08432 -> CO2 + putrescine  (cytoplasm)
   Genes: SPE1

926. urea carboxylase (No1)
   ATP + bicarbonate + urea + 1.3177e-06 prot_P32528 -> ADP + H+ + phosphate + urea-1-carboxylic acid  (cytoplasm)
   Genes: DUR12

927. allophanate hydrolase (No1)
   3 H+ + H2O + urea-1-carboxylic acid + 1.068e-05 prot_P32528 -> 2 ammonium + 2 CO2  (cytoplasm)
   Genes: DUR12

928. urea hydro-lyase (cyanamide-forming) (arm)
   urea -> pmet_r_4210  (cytoplasm)
   Genes: DDI3 or DDI2

929. urea hydro-lyase (cyanamide-forming) (No1)
   pmet_r_4210 + 2.9551e-10 prot_P0CH63 -> H2O + Cyanamide  (cytoplasm)
   Genes: DDI3

930. urea hydro-lyase (cyanamide-forming) (reversible) (arm)
   H2O + Cyanamide -> pmet_r_4210_REV  (cytoplasm)
   Genes: DDI3 or DDI2

931. urea hydro-lyase (cyanamide-forming) (reversible) (No1)
   2.9551e-10 prot_P0CH63 + pmet_r_4210_REV -> urea  (cytoplasm)
   Genes: DDI3

932. allantoate amidinohydrolase (reversible) (No1)
   urea + ureidoglycolic acid + 3.7037e-07 prot_P25335 -> allantoate + H2O  (cytoplasm)
   Genes: DAL2

933. allantoate amidinohydrolase (No1)
   allantoate + H2O + 3.7037e-07 prot_P25335 -> urea + ureidoglycolic acid  (cytoplasm)
   Genes: DAL2

934. ureidoglycolate hydrolase (No1)
   2 H+ + H2O + ureidoglycolic acid + 0.015432 prot_P32459 -> 2 ammonium + CO2 + glyoxylate  (cytoplasm)
   Genes: DAL3

935. allantoinase, reaction (reversible) (No1)
   allantoate + H+ + 6.6138e-07 prot_P32375 -> allantoin + H2O  (cytoplasm)
   Genes: DAL1

936. allantoinase, reaction (No1)
   allantoin + H2O + 6.6138e-07 prot_P32375 -> allantoate + H+  (cytoplasm)
   Genes: DAL1

937. urea hydro-lyase (cyanamide-forming) (reversible) (No2)
   2.9551e-10 prot_P0CH64 + pmet_r_4210_REV -> urea  (cytoplasm)
   Genes: DDI2

938. urea hydro-lyase (cyanamide-forming) (No2)
   pmet_r_4210 + 2.9551e-10 prot_P0CH64 -> H2O + Cyanamide  (cytoplasm)
   Genes: DDI2

939. arginyl-tRNA synthetase (No1)
   ATP + L-arginine + tRNA(Arg) + 1.5518e-05 prot_Q05506 -> AMP + Arg-tRNA(Arg) + diphosphate  (cytoplasm)
   Genes: YDR341C

940. L-arginyl-tRNA(Arg):protein arginyltransferase (No1)
   Arg-tRNA(Arg) + Protein + 0.0041646 prot_P16639 -> H+ + tRNA(Arg) + L-Arginyl-protein  (cytoplasm)
   Genes: ATE1

941. L-arginyl-tRNA(Arg):protein arginyltransferase (reversible) (No1)
   H+ + tRNA(Arg) + L-Arginyl-protein + 0.0041646 prot_P16639 -> Arg-tRNA(Arg) + Protein  (cytoplasm)
   Genes: ATE1

942. Acetoacetate:CoA ligase (AMP-forming)
   ATP + CoA + acetoacetate -> acetoacetyl-CoA + AMP + diphosphate  (cytoplasm)

943. acetyl-CoA C-acetyltransferase (reversible) (No1)
   acetoacetyl-CoA + CoA + 5.5556e-11 prot_P41338 -> 2 acetyl-CoA  (cytoplasm)
   Genes: ERG10

944. thioredoxin reductase (NADPH) (No2)
   8.3417e-06 prot_P22217 + pmet_r_1038 + 8.3417e-06 prot_P29509 -> NADP(+) + TRX1  (cytoplasm)
   Genes: TRR1 and TRX1

945. thioredoxin reductase (NADPH) (No3)
   pmet_r_1038 + 8.3417e-06 prot_P29509 -> NADP(+) + TRX1  (cytoplasm)
   Genes: TRR1

946. 5,10-methylenetetrahydrofolate reductase (NADPH) (No2)
   pmet_r_0080 + 1.7361e-06 prot_P46151 -> 5-methyltetrahydrofolate + NADP(+)  (cytoplasm)
   Genes: MET12

947. isopentenyl-diphosphate D-isomerase (No1)
   isopentenyl diphosphate + 9.2902e-09 prot_P15496 -> prenyl diphosphate(3-)  (cytoplasm)
   Genes: IDI1

948. isopentenyl-diphosphate D-isomerase (reversible) (No1)
   prenyl diphosphate(3-) + 0.0045849 prot_P15496 -> isopentenyl diphosphate  (cytoplasm)
   Genes: IDI1

949. mevalonate kinase (gtp) (No1)
   (R)-mevalonate + GTP + 1.2684e-05 prot_P07277 -> (R)-5-phosphomevalonic acid + GDP + H+  (cytoplasm)
   Genes: ERG12

950. hydroxymethylglutaryl CoA reductase (No2)
   pmet_r_0558 + 6.00603e-06 prot_P12683 -> (R)-mevalonate + CoA + 2 NADP(+)  (cytoplasm)
   Genes: HMG1

951. L-2-amino-3-oxobutanoate decarboxylation (spontaneous)
   H+ + L-2-amino-3-oxobutanoate -> aminoacetone + CO2  (cytoplasm)

952. Aminoacetone:oxygen oxidoreductase(deaminating)(flavin-containing)
   aminoacetone + H2O + oxygen -> ammonium + hydrogen peroxide + methylglyoxal  (cytoplasm)

953. lactoylglutathione lyase (No1)
   glutathione + methylglyoxal + 1.5263e-07 prot_P50107 -> (R)-S-lactoylglutathione  (cytoplasm)
   Genes: GLO1

954. hydroxyacylglutathione hydrolase (No1)
   (R)-S-lactoylglutathione + H2O + 2.8374e-07 prot_Q05584 -> (R)-lactate + glutathione + H+  (cytoplasm)
   Genes: GLO2

955. (R)-lactate hydro-lyase (arm)
   (R)-lactate + H+ -> pmet_r_4236  (cytoplasm)
   Genes: HSP31 or SNO4 or HSP33 or HSP32

956. (R)-lactate hydro-lyase (No1)
   pmet_r_4236 + 0.00022222 prot_Q04432 -> H2O + methylglyoxal  (cytoplasm)
   Genes: HSP31

957. (R)-lactate hydro-lyase (reversible) (arm)
   H2O + methylglyoxal -> pmet_r_4236_REV  (cytoplasm)
   Genes: HSP31 or SNO4 or HSP33 or HSP32

958. (R)-lactate hydro-lyase (reversible) (No1)
   0.00022222 prot_Q04432 + pmet_r_4236_REV -> (R)-lactate + H+  (cytoplasm)
   Genes: HSP31

959. (R)-lactate hydro-lyase (reversible) (No2)
   0.00022222 prot_Q04902 + pmet_r_4236_REV -> (R)-lactate + H+  (cytoplasm)
   Genes: SNO4

960. (R)-lactate hydro-lyase (reversible) (No3)
   0.00022222 prot_Q08914 + pmet_r_4236_REV -> (R)-lactate + H+  (cytoplasm)
   Genes: HSP33